Cardiolipin Biosynthesis CL(10:0/14:0/a-15:0/19:0) (SMP0177608, PW179300)

Organism: Homo sapiens
Category: Metabolite Pathway / Metabolic

Description:
Cardiolipin (CL) is an important component of the inner mitochondrial membrane where it constitutes about 20% of the total lipid composition. It is essential for the optimal function of numerous enzymes that are involved in mitochondrial energy metabolism (Wikipedia). Cardiolipin biosynthesis occurs mainly in the mitochondria, but there also exists an alternative synthesis route for CDP-diacylglycerol that takes place in the endoplasmic reticulum. This second route may supplement this pathway. All membrane-localized enzymes are coloured dark green in the image. First, dihydroxyacetone phosphate (or glycerone phosphate) from glycolysis is used by the cytosolic enzyme glycerol-3-phosphate dehydrogenase [NAD(+)] to synthesize sn-glycerol 3-phosphate. Second, the mitochondrial outer membrane enzyme glycerol-3-phosphate acyltransferase esterifies an acyl-group to the sn-1 position of sn-glycerol 3-phosphate to form 1-acyl-sn-glycerol 3-phosphate (lysophosphatidic acid or LPA). Third, the enzyme 1-acyl-sn-glycerol-3-phosphate acyltransferase converts LPA into phosphatidic acid (PA or 1,2-diacyl-sn-glycerol 3-phosphate) by esterifying an acyl-group to the sn-2 position of the glycerol backbone. PA is then transferred to the inner mitochondrial membrane to continue cardiolipin synthesis. Fourth, magnesium-dependent phosphatidate cytidylyltransferase catalyzes the conversion of PA into CDP-diacylglycerol. Fifth, CDP-diacylglycerol--glycerol-3-phosphate 3-phosphatidyltransferase synthesizes phosphatidylglycerophosphate (PGP). Sixth, phosphatidylglycerophosphatase and protein-tyrosine phosphatase dephosphorylates PGP to form phosphatidylglycerol (PG). Last, cardiolipin synthase catalyzes the synthesis of cardiolipin by transferring a phosphatidyl group from a second CDP-diacylglycerol to PG. It requires a divalent metal cation cofactor.

References:
PMID 16678169, PMID 21173190, PMID 22409430, PMID 18238778, PMID 24549054, PMID 7772607, PMID 14702039, PMID 17974005